Propionyl-CoA to Succinyl-CoA Module in Aromatoleum aromaticum EbN1
Subsystem of Azoarcus_sp._EbN1_SEED_model (yw595/SEED), a genome-scale metabolic model of Aromatoleum aromaticum EbN1. It holds 3 reactions and 6 genes.

1. Propanoyl-CoA:carbon-dioxide ligase (ADP-forming), EC 6.4.1.3
   ATP + Propionyl-CoA + H2CO3 -> ADP + Phosphate + H+ + D-methylmalonyl-CoA  (cytosol)
   Genes: peg.469 and peg.470

2. (R)-2-Methyl-3-oxopropanoyl-CoA 2-epimerase, EC 5.1.99.1
   L-methylmalonyl-CoA <-> D-methylmalonyl-CoA  (cytosol)
   Genes: peg.474

3. (R)-2-Methyl-3-oxopropanoyl-CoA CoA-carbonylmutase, EC 5.4.99.2
   L-methylmalonyl-CoA <-> Succinyl-CoA  (cytosol)
   Genes: (peg.1200) or (peg.466) or (peg.560)

Genes: peg.469, peg.470, peg.1200, peg.466, peg.560, peg.474